AGORA2 Escherichia coli O26 H11 str CFSAN001629: Peptide metabolism
Organism: Escherichia coli O26 H11 str CFSAN001629
18 reactions and 8 genes.

1. Hydrolysis of L-alanyl-L-aspartate, EC 3.4.11.23
   L-alanyl-L-aspartate + H2O ⇌ L-alanine + L-aspartate  (cytosol)
   Genes: CFSAN001629_RS25040 or CFSAN001629_RS02795 or CFSAN001629_RS01105 or CFSAN001629_RS08370 or CFSAN001629_RS19485 or CFSAN001629_RS23355 or CFSAN001629_RS00445 or (CFSAN001629_RS23355 or CFSAN001629_RS21175)
   MetaNetX MNXR63966

2. Hydrolysis of L-alanyl-L-glutamine, EC 3.4.11.23
   L-alanyl-L-glutamine + H2O ⇌ L-alanine + L-glutamine  (cytosol)
   Genes: CFSAN001629_RS25040 or CFSAN001629_RS02795 or CFSAN001629_RS01105 or CFSAN001629_RS08370 or CFSAN001629_RS19485 or CFSAN001629_RS23355 or CFSAN001629_RS00445 or (CFSAN001629_RS23355 or CFSAN001629_RS21175)
   MetaNetX MNXR63967

3. Hydrolysis of L-alanyl-L-glutamate, EC 3.4.11.23
   L-alanyl-L-glutamate + H2O ⇌ L-alanine + L-glutamate  (cytosol)
   Genes: CFSAN001629_RS25040 or CFSAN001629_RS02795 or CFSAN001629_RS01105 or CFSAN001629_RS08370 or CFSAN001629_RS19485 or CFSAN001629_RS23355 or CFSAN001629_RS00445 or (CFSAN001629_RS21175 or CFSAN001629_RS23355)
   MetaNetX MNXR46338

4. Hydrolysis of L-alanylglycine, EC 3.4.11.23
   L-alanylglycine + H2O ⇌ L-alanine + Glycine  (cytosol)
   Genes: CFSAN001629_RS25040 or CFSAN001629_RS02795 or CFSAN001629_RS01105 or CFSAN001629_RS08370 or CFSAN001629_RS19485 or CFSAN001629_RS23355 or CFSAN001629_RS00445 or (CFSAN001629_RS21175 or CFSAN001629_RS23355)
   MetaNetX MNXR63968

5. Hydrolysis of L-alanyl-L-histidine, EC 3.4.11.23
   L-alanyl-L-histidine + H2O ⇌ L-alanine + L-histidine  (cytosol)
   Genes: CFSAN001629_RS25040 or CFSAN001629_RS02795 or CFSAN001629_RS01105 or CFSAN001629_RS08370 or CFSAN001629_RS19485 or CFSAN001629_RS23355 or CFSAN001629_RS00445 or (CFSAN001629_RS23355 or CFSAN001629_RS21175)
   MetaNetX MNXR63969

6. Hydrolysis of L-alanyl-L-leucine, EC 3.4.11.23
   L-alanyl-L-leucine + H2O ⇌ L-alanine + L-leucine  (cytosol)
   Genes: CFSAN001629_RS25040 or CFSAN001629_RS02795 or CFSAN001629_RS01105 or CFSAN001629_RS08370 or CFSAN001629_RS19485 or CFSAN001629_RS23355 or CFSAN001629_RS00445 or (CFSAN001629_RS23355 or CFSAN001629_RS21175)
   MetaNetX MNXR14387

7. Hydrolysis of L-alanyl-L-threonine, EC 3.4.11.23
   L-alanyl-L-threonine + H2O ⇌ L-alanine + L-threonine  (cytosol)
   Genes: CFSAN001629_RS25040 or CFSAN001629_RS02795 or CFSAN001629_RS01105 or CFSAN001629_RS08370 or CFSAN001629_RS19485 or CFSAN001629_RS23355 or CFSAN001629_RS00445 or (CFSAN001629_RS23355 or CFSAN001629_RS21175)
   MetaNetX MNXR80879

8. Hydrolysis of L-methionyl-L-alanine, EC 3.4.11.23
   H2O + L-methionyl-L-alanine ⇌ L-alanine + L-methionine  (cytosol)
   Genes: CFSAN001629_RS25040 or CFSAN001629_RS02795 or CFSAN001629_RS01105 or CFSAN001629_RS08370 or CFSAN001629_RS19485 or CFSAN001629_RS23355 or CFSAN001629_RS00445 or (CFSAN001629_RS21175 or CFSAN001629_RS23355)
   MetaNetX MNXR80876

9. Hydrolysis of Glycyl-L-methionine, EC 3.4.11.23
   Glycyl-L-methionine + H2O ⇌ Glycine + L-methionine  (cytosol)
   Genes: CFSAN001629_RS25040 or CFSAN001629_RS02795 or CFSAN001629_RS01105 or CFSAN001629_RS08370 or CFSAN001629_RS19485 or CFSAN001629_RS23355 or CFSAN001629_RS00445 or (CFSAN001629_RS23355 or CFSAN001629_RS21175)
   MetaNetX MNXR63965

10. Hydrolysis of Glycyl-L-asparagine, EC 3.4.11.23
   Glycyl-L-asparagine + H2O ⇌ L-asparagine + Glycine  (cytosol)
   Genes: CFSAN001629_RS25040 or CFSAN001629_RS02795 or CFSAN001629_RS01105 or CFSAN001629_RS08370 or CFSAN001629_RS19485 or CFSAN001629_RS23355 or CFSAN001629_RS00445 or (CFSAN001629_RS23355 or CFSAN001629_RS21175)
   MetaNetX MNXR63971

11. Hydrolysis of Glycyl-L-aspartate, EC 3.4.11.23
   Glycyl-L-aspartate + H2O ⇌ L-aspartate + Glycine  (cytosol)
   Genes: CFSAN001629_RS25040 or CFSAN001629_RS02795 or CFSAN001629_RS01105 or CFSAN001629_RS08370 or CFSAN001629_RS19485 or CFSAN001629_RS23355 or CFSAN001629_RS00445 or (CFSAN001629_RS23355 or CFSAN001629_RS21175)
   MetaNetX MNXR63975

12. Hydrolysis of Glycyl-L-glutamine, EC 3.4.11.23
   Glycyl-L-glutamine + H2O ⇌ L-glutamine + Glycine  (cytosol)
   Genes: CFSAN001629_RS25040 or CFSAN001629_RS02795 or CFSAN001629_RS01105 or CFSAN001629_RS08370 or CFSAN001629_RS19485 or CFSAN001629_RS23355 or CFSAN001629_RS00445 or (CFSAN001629_RS23355 or CFSAN001629_RS21175)
   MetaNetX MNXR63972

13. Hydrolysis of Glycyl-L-glutamate, EC 3.4.11.23
   Glycyl-L-glutamate + H2O ⇌ L-glutamate + Glycine  (cytosol)
   Genes: CFSAN001629_RS25040 or CFSAN001629_RS02795 or CFSAN001629_RS01105 or CFSAN001629_RS08370 or CFSAN001629_RS19485 or CFSAN001629_RS23355 or CFSAN001629_RS00445 or (CFSAN001629_RS21175 or CFSAN001629_RS23355)
   MetaNetX MNXR63973

14. Hydrolysis of Glycylleucine, EC 3.4.11.2
   Glycylleucine + H2O ⇌ Glycine + L-leucine  (cytosol)
   Genes: CFSAN001629_RS25040 or CFSAN001629_RS02795 or CFSAN001629_RS01105 or CFSAN001629_RS08370 or CFSAN001629_RS19485 or CFSAN001629_RS23355 or CFSAN001629_RS00445 or (CFSAN001629_RS23355 or CFSAN001629_RS21175)
   MetaNetX MNXR100349

15. Hydrolysis of Glycylphenylalanine, EC 3.4.11.2
   Glycylphenylalanine + H2O ⇌ Glycine + L-phenylalanine  (cytosol)
   Genes: CFSAN001629_RS25040 or CFSAN001629_RS02795 or CFSAN001629_RS01105 or CFSAN001629_RS08370 or CFSAN001629_RS19485 or CFSAN001629_RS23355 or CFSAN001629_RS00445 or (CFSAN001629_RS21175 or CFSAN001629_RS23355)
   MetaNetX MNXR100357

16. Hydrolysis of Prolylglycine, EC 3.4.13.18
   Glycylproline + H2O ⇌ Glycine + L-proline  (cytosol)
   Genes: CFSAN001629_RS25040 or CFSAN001629_RS02795 or CFSAN001629_RS01105 or CFSAN001629_RS08370 or CFSAN001629_RS19485 or CFSAN001629_RS23355 or CFSAN001629_RS00445 or (CFSAN001629_RS21175 or CFSAN001629_RS23355)
   MetaNetX MNXR100360

17. Hydrolysis of Glycyl-L-tyrosine, EC 3.4.11.23
   Glycyl-L-tyrosine + H2O ⇌ Glycine + L-tyrosine  (cytosol)
   Genes: CFSAN001629_RS25040 or CFSAN001629_RS02795 or CFSAN001629_RS01105 or CFSAN001629_RS08370 or CFSAN001629_RS19485 or CFSAN001629_RS23355 or CFSAN001629_RS00445 or (CFSAN001629_RS23355 or CFSAN001629_RS21175)
   MetaNetX MNXR29607

18. Gly-Cys aminopeptidase
   Gly-Cys + H2O → L-cysteine + Glycine  (cytosol)
   Genes: CFSAN001629_RS25040 or CFSAN001629_RS02795 or CFSAN001629_RS01105 or CFSAN001629_RS08370 or CFSAN001629_RS19485 or CFSAN001629_RS23355 or CFSAN001629_RS00445 or (CFSAN001629_RS23355 or CFSAN001629_RS21175)
   MetaNetX MNXR29604